Oxidative phosphorylation in Homo sapiens (part 3 of 3)
Subsystem of testcomputeFluxSplitsData (opencobra/cobratoolbox), a genome-scale metabolic model of Homo sapiens. It holds 9 reactions and 100 genes.

- Oxygen [mitochondrion] + 8 H+ [mitochondrion] + 4 Ferrocytochrome C [mitochondrion] → 2 H2O [mitochondrion] + 4 Ferricytochrome C [mitochondrion] + 4 H+ [mitochondrial intermembrane space]. CYOOm2i, encoded by (UQCRC1 and UQCRH and MT-CYB and UQCR11 and UQCR10 and UQCRC2 and CYC1 and UQCRFS1 and UQCRQ and UQCRB and COX6A1 and COX7A2 and COX6B1 and COX7C and COX4I1 and COX7B and COX5B and COX6A2 and COX6C and COX7B2 and COX8A and COX5A and COX8C) or (UQCRC1 and UQCRH and UQCR10 and UQCR11 and MT-CYB and UQCRC2 and UQCRFS1 and CYC1 and UQCRQ and UQCRB and COX6A1 and COX7A2 and COX6B1 and COX7C and COX4I1 and COX7B and COX5B and COX6A2 and COX6C and COX7B2 and COX8A and COX5A and COX8C).